Model Exported from COBRA Toolbox (emilpaulitz/PCM): Strigol biosynthesis
Organism: an organism or community that the file does not name
14 reactions and 4 genes.

1. R08990, EC 1.14.13.-
   O2, oxygen + 2 5-Deoxystrigol + 18.1103 prot_Q7XA78 => 2 Strigol  (chloroplast)
   Genes: At1g03055
   Note: Modified to account for stoichiometry; Mechanism unknown

2. (reversible), EC 1.14.13.-
   2 Strigol + 17.2031 prot_Q7XA78 => O2, oxygen + 2 5-Deoxystrigol  (chloroplast)
   Genes: At1g03055
   Note: Modified to account for stoichiometry; Mechanism unknown

3. 9-cis-beta-carotene:O2 oxidoreductase (9',10'-cleaving), EC 1.13.11.68
   O2, oxygen + 9-cis-beta-Carotene + 3.75721 prot_Q7XJM2 => beta-Ionone + 9-cis-10'-Apo-beta-carotenal  (chloroplast)
   Genes: At2g44990

4. 9-cis-beta-carotene:O2 oxidoreductase (9',10'-cleaving) (reversible), EC 1.13.11.68
   beta-Ionone + 9-cis-10'-Apo-beta-carotenal + 2.85794 prot_Q7XJM2 => O2, oxygen + 9-cis-beta-Carotene  (chloroplast)
   Genes: At2g44990

5. 9-cis-10'-apo-beta-carotenal:O2 oxidoreductase (14,15-cleaving, carlactone-forming), EC 1.13.11.69
   2 O2, oxygen + 9-cis-10'-Apo-beta-carotenal + 1.38154 prot_Q8VY26 => Carlactone + (2E,4E,6E)-7-Hydroxy-4-methylhepta-2,4,6-trienal  (chloroplast)
   Genes: At4g32810

6. 9-cis-10'-apo-beta-carotenal:O2 oxidoreductase (14,15-cleaving, carlactone-forming) (reversible), EC 1.13.11.69
   Carlactone + (2E,4E,6E)-7-Hydroxy-4-methylhepta-2,4,6-trienal + 2.99764 prot_Q8VY26 => 2 O2, oxygen + 9-cis-10'-Apo-beta-carotenal  (chloroplast)
   Genes: At4g32810

7. R13560, EC 1.14.-.-
   3 O2, oxygen + 2 Carlactone + 77.3159 prot_B9DFU2 => 2 H2O, water + 2 (11R)-Carlactonoic acid  (chloroplast)
   Genes: At2g26170
   Note: Modified to account for stoichiometry; Mechanism unknown

8. (reversible), EC 1.14.-.-
   2 H2O, water + 2 (11R)-Carlactonoic acid + 74.5908 prot_B9DFU2 => 3 O2, oxygen + 2 Carlactone  (chloroplast)
   Genes: At2g26170
   Note: Modified to account for stoichiometry; Mechanism unknown

9. R13563, EC 5.2.1.14
   O2, oxygen + 2 (11R)-Carlactonoic acid + 27.0913 prot_Q7XA78 => 2 H2O, water + 2 5-Deoxystrigol  (chloroplast)
   Genes: At1g03055
   Note: Modified to account for stoichiometry; Mechanism unknown

10. (reversible), EC 5.2.1.14
   2 H2O, water + 2 5-Deoxystrigol + 18.1103 prot_Q7XA78 => O2, oxygen + 2 (11R)-Carlactonoic acid  (chloroplast)
   Genes: At1g03055
   Note: Modified to account for stoichiometry; Mechanism unknown

11. beta-carotene 9-cis-all-trans isomerase (reversible), EC 5.2.1.14
   9-cis-beta-Carotene + 136.574 prot_Q7XA78 => beta-Carotene  (chloroplast)
   Genes: At1g03055

12. beta-carotene 9-cis-all-trans isomerase, EC 5.2.1.14
   beta-Carotene + 136.574 prot_Q7XA78 => 9-cis-beta-Carotene  (chloroplast)
   Genes: At1g03055

13. Strigol transporter
   Strigol [chloroplast] => Strigol [cytosol]

Boundary reactions, chloroplast, leaves the system: (2E,4E,6E)-7-Hydroxy-4-methylhepta-2,4,6-trienal.

Genes: At1g03055, At2g44990, At4g32810, At2g26170